Planktothrix_agardhii_NIVA-CYA_34_net_KBase_model (jackmeersman/ComputationalBiologyResearch): Glutathione metabolism
Organism: Planktothrix agardhii
6 reactions and 13 genes.
The model file names no subsystems; reactions are grouped by the subsystem or pathway that their identifiers have in BiGG, VMH, KEGG or MetaCyc, so a group may be only a fragment of its pathway.

1. 5 oxo L proline amidohydrolase ATP hydrolysing (rxn00186_c0), EC 3.5.2.9
   2 H2O + ATP + 5-Oxoproline -> ADP + Phosphate + L-Glutamate + H+  (cytosol_0)
   Genes: ((kb|g.215695.CDS.1598 or kb|g.215695.CDS.1542)) or ((kb|g.215695.CDS.2427 or kb|g.215695.CDS.185))

2. glutathione gamma glutamylaminopeptidase (rxn00350_c0), EC 2.3.2.2, 3.4.19.13
   H2O + GSH <-> L-Glutamate + Cys-Gly  (cytosol_0)
   Genes: kb|g.215695.CDS.1118

3. L cysteinylglycine dipeptidase (rxn00650_c0), EC 3.4.11.1, 3.4.11.2, 3.4.11.23
   H2O + Cys-Gly <-> Glycine + L-Cysteine  (cytosol_0)
   Genes: ((kb|g.215695.CDS.4422 or kb|g.215695.CDS.244)) or ((kb|g.215695.CDS.77))

4. gamma-L-Glutamyl-L-cysteine:glycine ligase (ADP-forming) (rxn00351_c0), EC 6.3.2.3
   ATP + Glycine + gamma-Glutamylcysteine -> ADP + Phosphate + GSH + H+  (cytosol_0)
   Genes: kb|g.215695.CDS.2209

5. glutathione:NADP+ oxidoreductase (rxn00086_c0), EC 1.6.4.2, 1.8.1.7
   NADP + 2 GSH <-> NADPH + H+ + Oxidized glutathione  (cytosol_0)
   Genes: kb|g.215695.CDS.3096

6. Thiosulfate:thiol sulfurtransferase (rxn06060_c0), EC 2.8.1.3
   2 GSH + H2S2O3 <-> H+ + Sulfite + Oxidized glutathione + H2S  (cytosol_0)
   Genes: kb|g.215695.CDS.4374 or kb|g.215695.CDS.3300 or kb|g.215695.CDS.2871

Genes: kb|g.215695.CDS.2209, kb|g.215695.CDS.4422, kb|g.215695.CDS.244, kb|g.215695.CDS.77, kb|g.215695.CDS.1118, kb|g.215695.CDS.3096, kb|g.215695.CDS.1598, kb|g.215695.CDS.1542, kb|g.215695.CDS.2427, kb|g.215695.CDS.185, kb|g.215695.CDS.4374, kb|g.215695.CDS.3300, kb|g.215695.CDS.2871